A KEGG organism pathway
Organism: Mesorhizobium sp. AR10 (Prokaryotes > Bacteria > Alphaproteobacteria > Mesorhizobium)
Derived from the reference map by orthology, which does not show that the pathway is active here.
Only part of this genome's gene assignments is listed here.

[Reactions]
* 4-Methylcatechol => 2-Hydroxy-5-methyl-cis,cis-muconic semialdehyde. 4-Methylcatechol + Oxygen <=> 2-Hydroxy-5-methyl-cis,cis-muconic semialdehyde (R05295, EC 1.13.11.2). Catalysed by catechol 2,3-dioxygenase: LHFGNBLO_004222.
* 2-Hydroxy-5-methyl-cis,cis-muconate <=> 2-Oxo-5-methyl-cis-muconate (R05389, EC 5.3.2.6). Catalysed by 4-oxalocrotonate tautomerase: LHFGNBLO_005151.
* 2,3-Dihydroxytoluene => 2-Hydroxy-6-keto-2,4-heptadienoate. 2,3-Dihydroxytoluene + Oxygen <=> 2-Hydroxy-6-keto-2,4-heptadienoate (R04089, EC 1.13.11.2). Catalysed by catechol 2,3-dioxygenase: LHFGNBLO_004222.

This pathway is Xylene degradation - Mesorhizobium sp. AR10.
KEGG pathway mesu00622
Class: Metabolism > Xenobiotics biodegradation and metabolism
